Vitamin B2 metabolism in Streptococcus agalactiae FSL S3 090
Subsystem of AGORA2 Streptococcus agalactiae FSL S3 090, a genome-scale metabolic model of Streptococcus agalactiae FSL S3 090, version 2.01. It holds 13 reactions and 15 genes.

- D-ribulose 5-phosphate(2-) -> 3,4-dihydroxy-2-butanone 4-phosphate + Formate + proton in the cytosol. 3,4-Dihydroxy-2-butanone-4-phosphate synthase (EC 4.1.99.12), encoded by 1154796.3.544_6.peg.
- 4-(1-D-Ribitylamino)-5-aminouracil + 3,4-dihydroxy-2-butanone 4-phosphate -> 6,7-Dimethyl-8-(1-D-ribityl)lumazine + 2 Water + hydrogenphosphate in the cytosol. riboflavin synthase (EC 2.5.1.9), encoded by 1154796.3.545_8.peg.
- 2 6,7-Dimethyl-8-(1-D-ribityl)lumazine -> 4-(1-D-Ribitylamino)-5-aminouracil + Riboflavin in the cytosol. riboflavin synthase (EC 2.5.1.9), encoded by 1154796.3.543_10.peg.
- ATP + Riboflavin -> ADP + FMN + proton in the cytosol. Riboflavin Kinase (EC 2.7.1.26), encoded by 1154796.3.1729_19_17.peg.
- ATP + FMN + proton -> Flavin adenine dinucleotide oxidized + Diphosphate in the cytosol. FMN Adenylyltransferase (EC 2.7.7.2), encoded by 1154796.3.1729_19_17.peg.
- FMN + proton + Nicotinamide adenine dinucleotide - reduced -> Reduced FMN + Nicotinamide adenine dinucleotide in the cytosol. FMN reductase (EC 1.5.1.29), encoded by QOR44_RS05405 or QOR44_RS05410.
- 2,5-Diamino-6-(ribosylamino)-4-(3H)-pyrimidinone 5-phosphate + Water + proton -> 5-Amino-6-(5-phosphoribosylamino)uracil + Ammonium in the cytosol. diaminohydroxyphosphoribosylaminopryrimidine deaminase (25drapp) (EC 3.5.4.26), encoded by 1154796.3.542_2_5.peg.
- 5-Amino-6-(5-phosphoribosylamino)uracil + proton + Nicotinamide adenine dinucleotide phosphate - reduced -> 5-Amino-6-(5-phosphoribitylamino)uracil + Nicotinamide adenine dinucleotide phosphate in the cytosol. 5-amino-6-(5-phosphoribosylamino)uracil reductase (EC 1.1.1.193), encoded by 1154796.3.542_2_5.peg.
- 5-Amino-6-(5-phosphoribitylamino)uracil + Water -> 4-(1-D-Ribitylamino)-5-aminouracil + hydrogenphosphate in the cytosol. pyrimidine phosphatase (EC 3.1.3.-), no gene assigned.
- GTP + 3 Water -> 2,5-Diamino-6-hydroxy-4-(5-phosphoribosylamino)-pyrimidine + Formate + 2 proton + Diphosphate in the cytosol. GTP cyclohydrolase II (EC 3.5.4.25), encoded by 1154796.3.544_6.peg.
- 2,5-Diamino-6-hydroxy-4-(5-phosphoribosylamino)-pyrimidine + Water + proton -> 5-Amino-6-(5-phosphoribosylamino)uracil + Ammonium in the cytosol. diaminohydroxyphosphoribosylaminopyrimidine deaminase (EC 3.5.4.26), encoded by SAG0038_RS118740 and SAG0038_RS118740.
- ATP + GTP -> AMP + Guanosine 3-diphosphate 5-triphosphate + proton in the cytosol. GTP diphosphokinase (EC 2.7.6.5), encoded by SAG0038_RS115655 or (WP_000449636.1 or QOR44_RS09180 or WP_000061344.1 or SAG0038_RS113450 or SAG0038_RS116720).
- Water + NMN -> hydrogenphosphate + N-Ribosylnicotinamide in the cytosol. 5-Nucleotidase (dTMP) (EC 3.1.3.35, 3.1.3.5, 3.1.3.89), encoded by SAG0038_RS116700.